Mergem of draft translated to metanetx (mergem v1.1.0) (natJimenez/eukaryo_methods): phosphatidylethanolamine biosynthesis II
Organism: an organism or community that the file does not name
3 reactions and 10 genes.
The model file names no subsystems; reactions are grouped by the subsystem or pathway that their identifiers have in BiGG, VMH, KEGG or MetaCyc, so a group may be only a fragment of its pathway.

- ethanolamine + ATP -> H+ + O-phosphoethanolamine + ADP in the cytosol. ethanolamine kinase, encoded by gp_EGW__ONE____TWO____THREE____SIX____ZERO______FOUR____SIX______ONE__ or gp_EGV__NINE____SEVEN____EIGHT____SEVEN____ZERO______FOUR____SIX______ONE__ or gp_EGW__ZERO____TWO____TWO____FOUR____ZERO______FOUR____SIX______ONE__ or gp_EGW__ONE____THREE____SEVEN____SEVEN____NINE______FOUR____SIX______ONE__ or gp_EGW__ONE____FOUR____ZERO____FOUR____TWO______FOUR____SIX______ONE__ or gp_EGW__ONE____THREE____SEVEN____EIGHT____ZERO______FOUR____SIX______ONE__.
- H+ + O-phosphoethanolamine + CTP -> CDP-ethanolamine + diphosphate in the cytosol. ethanolamine-phosphate cytidylyltransferase, encoded by gp_EGW__ZERO____SIX____TWO____SIX____FOUR______FOUR____SIX______ONE__.
- a 1,2-diacyl-sn-glycerol + CDP-ethanolamine -> an L-1-phosphatidylethanolamine + CMP + H+ in the cytosol. 1,2-diacyl-sn-glycerol ethanolaminephosphotransferase, encoded by gp_EGV__NINE____THREE____THREE____ONE____THREE______FOUR____SIX______ONE__ or gp_EGV__NINE____FIVE____EIGHT____FOUR____SIX______FOUR____SIX______ONE__ or gp_EGW__ZERO____THREE____FIVE____THREE____SIX______FOUR____SIX______ONE__.

Genes: gp_EGW__ZERO____SIX____TWO____SIX____FOUR______FOUR____SIX______ONE__, gp_EGW__ONE____TWO____THREE____SIX____ZERO______FOUR____SIX______ONE__, gp_EGV__NINE____SEVEN____EIGHT____SEVEN____ZERO______FOUR____SIX______ONE__, gp_EGW__ZERO____TWO____TWO____FOUR____ZERO______FOUR____SIX______ONE__, gp_EGW__ONE____THREE____SEVEN____SEVEN____NINE______FOUR____SIX______ONE__, gp_EGW__ONE____FOUR____ZERO____FOUR____TWO______FOUR____SIX______ONE__, gp_EGW__ONE____THREE____SEVEN____EIGHT____ZERO______FOUR____SIX______ONE__, gp_EGV__NINE____THREE____THREE____ONE____THREE______FOUR____SIX______ONE__, gp_EGV__NINE____FIVE____EIGHT____FOUR____SIX______FOUR____SIX______ONE__, gp_EGW__ZERO____THREE____FIVE____THREE____SIX______FOUR____SIX______ONE__